Nicotinate and nicotinamide metabolism in an organism or community that the file does not name
Subsystem of Automatically generated from KEGG database (eljungqvist/eciGEL), a genome-scale metabolic model of an organism or community that the file does not name. It holds 29 reactions and 16 genes.

- H2O + NAD+ -> AMP + 2 H+ + Nicotinamide D-ribonucleotide in the cytosol. NAD+ phosphohydrolase (EC 3.6.1.9, 3.6.1.22), encoded by IB49_10460. Included by getKEGGModelForOrganism (using HMMs)
- ATP + H+ + Nicotinamide D-ribonucleotide -> NAD+ + Diphosphate in the cytosol. ATP:nicotinamide-nucleotide adenylyltransferase (EC 2.7.7.1, 2.7.7.18), encoded by IB49_04475. Included by getKEGGModelForOrganism (using HMMs)
- H2O + Nicotinamide D-ribonucleotide -> Ammonia + H+ + Nicotinate D-ribonucleotide in the cytosol. nicotinamide-D-ribonucleotide amidohydrolase (EC 3.5.1.42), encoded by IB49_16705. Included by getKEGGModelForOrganism (using HMMs)
- ATP + H+ + Nicotinate D-ribonucleotide -> Diphosphate + Deamino-NAD+ in the cytosol. ATP:nicotinamide-nucleotide adenylyltransferase (EC 2.7.7.1, 2.7.7.18), encoded by IB49_04475. Included by getKEGGModelForOrganism (using HMMs)
- ATP + Ammonia + Deamino-NAD+ -> NAD+ + Diphosphate + AMP in the cytosol. deamido-NAD+:ammonia ligase (AMP-forming) (EC 6.3.1.5, 6.3.5.1), encoded by IB49_04840. Included by getKEGGModelForOrganism (using HMMs)
- H2O + Deamino-NAD+ -> AMP + 2 H+ + Nicotinate D-ribonucleotide in the cytosol. Deamino-NAD+ nucleotidohydrolase (EC 3.6.1.9, 3.6.1.22), encoded by IB49_10460. Included by getKEGGModelForOrganism (using HMMs)
- H2O + Nicotinate D-ribonucleotide -> Orthophosphate + Nicotinate D-ribonucleoside in the cytosol. nicotinate D-ribonucleotide phosphohydrolase (EC 3.1.3.5, 3.1.3.-), encoded by IB49_08200. Included by getKEGGModelForOrganism (using HMMs)
- Orthophosphate + Nicotinate D-ribonucleoside -> H+ + Nicotinate + alpha-D-Ribose 1-phosphate in the cytosol. Nicotinate D-ribonucleoside:orthophosphate ribosyltransferase (EC 2.4.2.1), encoded by IB49_03365. Included by getKEGGModelForOrganism (using HMMs)
- H2O + NADP+ + Nicotinate -> NADPH + H+ + 6-Hydroxynicotinate in the cytosol. nicotinate:NADP+ 6-oxidoreductase (hydroxylating) (EC 1.17.1.5), encoded by IB49_12410. Included by getKEGGModelForOrganism (using HMMs)
- NADPH + H+ + 6-Hydroxynicotinate -> H2O + NADP+ + Nicotinate in the cytosol. nicotinate:NADP+ 6-oxidoreductase (hydroxylating) (reversible) (EC 1.17.1.5), encoded by IB49_12410. Included by getKEGGModelForOrganism (using HMMs)
- H2O + ATP + 5-Phospho-alpha-D-ribose 1-diphosphate + Nicotinate -> ADP + Orthophosphate + Diphosphate + Nicotinate D-ribonucleotide in the cytosol. 5-phospho-alpha-D-ribose 1-diphosphate:nicotinate ligase (ADP, diphosphate-forming) (EC 6.3.4.21), encoded by IB49_01105. Included by getKEGGModelForOrganism (using HMMs)
- CO2 + Diphosphate + Nicotinate D-ribonucleotide -> 2 H+ + 5-Phospho-alpha-D-ribose 1-diphosphate + Quinolinate in the cytosol. Nicotinate-nucleotide:pyrophosphate phosphoribosyltransferase (carboxylating) (EC 2.4.2.19), encoded by IB49_04860. Included by getKEGGModelForOrganism (using HMMs)
- 2 H+ + 5-Phospho-alpha-D-ribose 1-diphosphate + Quinolinate -> CO2 + Diphosphate + Nicotinate D-ribonucleotide in the cytosol. Nicotinate-nucleotide:pyrophosphate phosphoribosyltransferase (carboxylating) (reversible) (EC 2.4.2.19), encoded by IB49_04860. Included by getKEGGModelForOrganism (using HMMs)
- H+ + Nicotinate + alpha-D-Ribose 1-phosphate -> Orthophosphate + Nicotinate D-ribonucleoside in the cytosol. Nicotinate D-ribonucleoside:orthophosphate ribosyltransferase (reversible) (EC 2.4.2.1), encoded by IB49_03365. Included by getKEGGModelForOrganism (using HMMs)
- Orthophosphate + Nicotinate D-ribonucleoside -> H+ + Nicotinate + alpha-D-Ribose 1-phosphate in the cytosol. Nicotinate D-ribonucleoside:orthophosphate ribosyltransferase (EC 2.4.2.1), encoded by IB49_18245. Included by getKEGGModelForOrganism (using HMMs)
- H+ + Nicotinate + alpha-D-Ribose 1-phosphate -> Orthophosphate + Nicotinate D-ribonucleoside in the cytosol. Nicotinate D-ribonucleoside:orthophosphate ribosyltransferase (reversible) (EC 2.4.2.1), encoded by IB49_18245. Included by getKEGGModelForOrganism (using HMMs)
- Diphosphate + Deamino-NAD+ -> ATP + H+ + Nicotinate D-ribonucleotide in the cytosol. ATP:nicotinamide-nucleotide adenylyltransferase (reversible) (EC 2.7.7.1, 2.7.7.18), encoded by IB49_04475. Included by getKEGGModelForOrganism (using HMMs)
- H2O + Nicotinamide D-ribonucleotide -> Orthophosphate + Nicotinamide-beta-riboside in the cytosol. nicotinamide ribonucleotide phosphohydrolase (EC 3.1.3.5, 3.1.3.-), encoded by IB49_08200. Included by getKEGGModelForOrganism (using HMMs)
- Orthophosphate + Nicotinamide-beta-riboside -> H+ + Nicotinamide + alpha-D-Ribose 1-phosphate in the cytosol. N-Ribosylnicotinamide:orthophosphate ribosyltransferase (EC 2.4.2.1), encoded by IB49_03365. Included by getKEGGModelForOrganism (using HMMs)
- Orthophosphate + Nicotinamide-beta-riboside -> H+ + Nicotinamide + alpha-D-Ribose 1-phosphate in the cytosol. N-Ribosylnicotinamide:orthophosphate ribosyltransferase (EC 2.4.2.1), encoded by IB49_18245. Included by getKEGGModelForOrganism (using HMMs)
- Orthophosphate + Nicotinamide-beta-riboside -> H2O + Nicotinamide D-ribonucleotide in the cytosol. nicotinamide ribonucleotide phosphohydrolase (reversible) (EC 3.1.3.5, 3.1.3.-), encoded by IB49_08200. Included by getKEGGModelForOrganism (using HMMs)
- ATP + NAD+ -> NADP+ + ADP + H+ in the cytosol. ATP:NAD+ 2´-phosphotransferase, encoded by IB49_05820.
- ATP + NAD+ -> NADP+ + ADP + H+ in the cytosol. ATP:NAD+ 2´-phosphotransferase, encoded by IB49_14470.
- NAD+ + NADPH -> NADH + NADP+ in the cytosol. NADPH:NAD+ oxidoreductase (EC 1.6.1.1, 1.6.1.2, 1.6.1.3), encoded by IB49_09795. Included by getKEGGModelForOrganism (using HMMs)
- NAD+ + Diphosphate -> ATP + H+ + Nicotinamide D-ribonucleotide in the cytosol. ATP:nicotinamide-nucleotide adenylyltransferase (reversible) (EC 2.7.7.1, 2.7.7.18), encoded by IB49_04475. Included by getKEGGModelForOrganism (using HMMs)
- Oxygen + L-Aspartate -> Hydrogen peroxide + H+ + Iminoaspartate in the cytosol. L-aspartate:oxygen oxidoreductase (EC 1.4.3.16), encoded by IB49_04865. Included by getKEGGModelForOrganism (using HMMs)
- Glycerone phosphate + Iminoaspartate -> 2 H2O + Orthophosphate + Quinolinate in the cytosol. glycerone phosphate:iminosuccinate alkyltransferase (cyclizing) (EC 2.5.1.72), encoded by IB49_04855. Included by getKEGGModelForOrganism (using HMMs)
- NADH + H+ + 2-Formylglutarate -> NAD+ + (S)-2-(Hydroxymethyl)glutarate in the cytosol. (S)-2-hydroxymethylglutarate:NAD+ oxidoreductase (EC 1.1.1.291), encoded by IB49_17995. Included by getKEGGModelForOrganism (using HMMs)
- NAD+ + (S)-2-(Hydroxymethyl)glutarate -> NADH + H+ + 2-Formylglutarate in the cytosol. (S)-2-hydroxymethylglutarate:NAD+ oxidoreductase (reversible) (EC 1.1.1.291), encoded by IB49_17995. Included by getKEGGModelForOrganism (using HMMs)